Pathway: Alanine, aspartate and glutamate metabolism - Salmonella enterica subsp. enterica serovar Agona 24249
KEGG pathway sens00250
Organism: Salmonella enterica subsp. enterica serovar Agona 24249 (Prokaryotes > Bacteria > Enterobacteria > Salmonella)
Genes are placed on KEGG's reference pathway by orthology. The organism may not use every step.
Class: Metabolism > Amino acid metabolism

GABA (gamma-Aminobutyrate) shunt (module M00027, partly present)
Step 1: L-Glutamate => 4-Aminobutanoate. Reaction R00261. No gene is listed for this step.
Step 2: 4-Aminobutanoate <=> Succinate semialdehyde. 4-Aminobutanoate + 2-Oxoglutarate <=> Succinate semialdehyde + L-Glutamate (R01648, EC 2.6.1.19). Catalysed by 4-aminobutyrate aminotransferase / (S)-3-amino-2-methylpropionate transaminase / 5-aminovalerate transaminase: Q786_13410.
Step 3: Succinate semialdehyde => Succinate. Succinate semialdehyde + NAD+ + H2O <=> Succinate + NADH + H+ (R00713, EC 1.2.1.16, 1.2.1.24). Catalysed by succinate-semialdehyde dehydrogenase / glutarate-semialdehyde dehydrogenase: gabD (Q786_13405), Q786_22445; succinate-semialdehyde dehydrogenase: Q786_07620. Alternatively: Succinate semialdehyde + NADP+ + H2O <=> Succinate + NADPH + H+ (R00714, EC 1.2.1.16, 1.2.1.79). Catalysed by succinate-semialdehyde dehydrogenase / glutarate-semialdehyde dehydrogenase: gabD, Q786_22445; succinate-semialdehyde dehydrogenase: Q786_07620.

Further reactions
- L-Glutamate <=> Ammonia + 2-Oxoglutarate. L-Glutamate + NAD+ + H2O <=> 2-Oxoglutarate + Ammonia + NADH + H+ (R00243, EC 1.4.1.3). Catalysed by glutamate dehydrogenase (NAD(P)+): Q786_06210.
- L-Glutamate <=> Ammonia + 2-Oxoglutarate. L-Glutamate + NADP+ + H2O <=> 2-Oxoglutarate + Ammonia + NADPH + H+ (R00248, EC 1.4.1.13, 1.4.1.3, 1.4.1.4). Catalysed by glutamate dehydrogenase (NAD(P)+): Q786_06210; glutamate dehydrogenase (NADP+): Q786_08760; glutamate synthase (NADPH) large chain: gltB (Q786_16240); glutamate synthase (NADPH) small chain: Q786_16245.
- L-Glutamine + 2-Oxoglutarate => L-Glutamate. 2 L-Glutamate + NADP+ <=> L-Glutamine + 2-Oxoglutarate + NADPH + H+ (R00114, EC 1.4.1.13). Catalysed by glutamate synthase (NADPH) large chain: gltB; glutamate synthase (NADPH) small chain: Q786_16245.
- L-Glutamate => L-Glutamine. ATP + L-Glutamate + Ammonia <=> ADP + Orthophosphate + L-Glutamine (R00253, EC 6.3.1.2). Catalysed by glutamine synthetase: glnA (Q786_19640).
- L-Glutamine => Ammonia + L-Glutamate. L-Glutamine + H2O <=> L-Glutamate + Ammonia (R00256, EC 3.5.1.2, 6.3.5.5). Catalysed by glutaminase: Q786_07615; carbamoyl-phosphate synthase large subunit: carB (Q786_00330); carbamoyl-phosphate synthase small subunit: Q786_00325.
- L-Glutamine => Carbamoyl phosphate. 2 ATP + L-Glutamine + HCO3- + H2O <=> 2 ADP + Orthophosphate + L-Glutamate + Carbamoyl phosphate (R00575, EC 6.3.5.5). Catalysed by carbamoyl-phosphate synthase large subunit: carB; carbamoyl-phosphate synthase small subunit: Q786_00325.
- 2-Oxoglutaramate => 2-Oxoglutarate. 2-Oxoglutaramate + H2O <=> 2-Oxoglutarate + Ammonia (R00269, EC 3.5.1.3). Catalysed by omega-amidase: Q786_01525.
- L-Glutamine => D-Glucosamine 6-phosphate. L-Glutamine + D-Fructose 6-phosphate <=> L-Glutamate + D-Glucosamine 6-phosphate (R00768, EC 2.6.1.16). Catalysed by glutamine---fructose-6-phosphate transaminase (isomerizing): Q786_18915.
- L-Glutamine => 5-Phosphoribosylamine. 5-Phosphoribosylamine + Diphosphate + L-Glutamate <=> L-Glutamine + 5-Phospho-alpha-D-ribose 1-diphosphate + H2O (R01072, EC 2.4.2.14). Catalysed by amidophosphoribosyltransferase: Q786_11660.
- (S)-1-Pyrroline-5-carboxylate <=> L-Glutamate. (S)-1-Pyrroline-5-carboxylate + NAD+ + 2 H2O <=> L-Glutamate + NADH + H+ (R00707, EC 1.2.1.88). Catalysed by RHH-type transcriptional regulator, proline utilization regulon repressor / proline dehydrogenase / delta 1-pyrroline-5-carboxylate dehydrogenase: putA (Q786_05025).
- (S)-1-Pyrroline-5-carboxylate <=> L-Glutamate. (S)-1-Pyrroline-5-carboxylate + NADP+ + 2 H2O <=> L-Glutamate + NADPH + H+ (R00708, EC 1.2.1.88). Catalysed by RHH-type transcriptional regulator, proline utilization regulon repressor / proline dehydrogenase / delta 1-pyrroline-5-carboxylate dehydrogenase: putA.
- L-Alanine <=> Pyruvate. L-Alanine + 2-Oxoglutarate <=> Pyruvate + L-Glutamate (R00258, EC 2.6.1.2). Catalysed by alanine-synthesizing transaminase: Q786_11500.
- 2-Oxosuccinamate => Oxaloacetate. 2-Oxosuccinamate + H2O <=> Oxaloacetate + Ammonia (R00348, EC 3.5.1.3). Catalysed by omega-amidase: Q786_01525.
- L-Aspartate <=> Oxaloacetate. L-Aspartate + 2-Oxoglutarate <=> Oxaloacetate + L-Glutamate (R00355, EC 2.6.1.1). Catalysed by aspartate aminotransferase: Q786_04665.
- L-Aspartate => Oxaloacetate. L-Aspartate + H2O + Oxygen <=> Oxaloacetate + Ammonia + Hydrogen peroxide (R00357, EC 1.4.3.16). Catalysed by L-aspartate oxidase: Q786_12810.
- L-Aspartate => L-Asparagine. ATP + L-Aspartate + Ammonia <=> AMP + Diphosphate + L-Asparagine (R00483, EC 6.3.1.1). Catalysed by aspartate--ammonia ligase: Q786_19005.
- L-Asparagine => L-Aspartate. L-Asparagine + H2O <=> L-Aspartate + Ammonia (R00485, EC 3.5.1.1). Catalysed by L-asparaginase: ansA (Q786_08785), ansB (Q786_15055), Q786_17570; L-asparaginase / beta-aspartyl-peptidase: Q786_04130.
- L-Aspartate => Fumarate. L-Aspartate <=> Fumarate + Ammonia (R00490, EC 4.3.1.1). Catalysed by aspartate ammonia-lyase: aspA (Q786_21295).
- L-Aspartate <=> D-Aspartate (R00491, EC 5.1.1.13). Catalysed by aspartate racemase: Q786_22395.
- L-Aspartate <=> L-Asparagine. ATP + L-Aspartate + L-Glutamine + H2O <=> AMP + Diphosphate + L-Asparagine + L-Glutamate (R00578, EC 6.3.5.4). Catalysed by asparagine synthase (glutamine-hydrolysing): asnB (Q786_03345).
- L-Aspartate => N6-(1,2-Dicarboxyethyl)-AMP. GTP + IMP + L-Aspartate <=> GDP + Orthophosphate + N6-(1,2-Dicarboxyethyl)-AMP (R01135, EC 6.3.4.4). Catalysed by adenylosuccinate synthase: Q786_21500.
- N6-(1,2-Dicarboxyethyl)-AMP => Fumarate. N6-(1,2-Dicarboxyethyl)-AMP <=> Fumarate + AMP (R01083, EC 4.3.2.2). Catalysed by adenylosuccinate lyase: Q786_09100.
- L-Aspartate => N-Carbamoyl-L-aspartate. Carbamoyl phosphate + L-Aspartate <=> Orthophosphate + N-Carbamoyl-L-aspartate (R01397, EC 2.1.3.2). Catalysed by aspartate carbamoyltransferase catalytic subunit: Q786_21975; aspartate carbamoyltransferase regulatory subunit: Q786_21970.
- L-Aspartate => N-(L-Arginino)succinate. ATP + L-Citrulline + L-Aspartate <=> AMP + Diphosphate + N-(L-Arginino)succinate (R01954, EC 6.3.4.5). Catalysed by argininosuccinate synthase: Q786_16030.
- N-(L-Arginino)succinate => Fumarate. N-(L-Arginino)succinate <=> Fumarate + L-Arginine (R01086, EC 4.3.2.1). Catalysed by argininosuccinate lyase: Q786_20215.
